NAD metabolism in Enterococcus faecalis 182970
Subsystem of AGORA2 Enterococcus faecalis 182970, a genome-scale metabolic model of Enterococcus faecalis 182970, version 2.01. It holds 11 reactions and 9 genes.

1. NAD Kinase (NADK), EC 2.7.1.23
   ATP + NAD+ => ADP + H+ + NADP+  (cytosol)
   Genes: Q9I_RS10285
   Rhea 18632; KEGG R00104; MetaNetX MNXR101882

2. NAD kinase (dTTP) (NADK2), EC 2.7.1.23
   dTTP + NAD+ => dTDP + H+ + NADP+  (cytosol)
   Genes: Q9I_RS10285
   MetaNetX MNXR94325

3. NADH peroxidase (NPR)
   Hydrogen peroxide + H+ + NADH => 2 H2O + NAD+  (cytosol)
   Genes: Q9I_RS08010

4. Purine-Nucleoside Phosphorylase (PNP), EC 2.4.2.-, 2.4.2.1
   phosphate + N-Ribosylnicotinamide <=> H+ + Nicotinamide + alpha-D-Ribose 1-phosphate  (cytosol)
   Genes: (Q9I_RS17025 or Q9I_RS17020) or Q9I_RS17020
   KEGG R02294; MetaNetX MNXR103048

5. nicotinamidase (NNAM), EC 3.5.1.19
   H2O + Nicotinamide => Nicotinate + Ammonium  (cytosol)
   Genes: Q9I_RS14595
   MetaNetX MNXR83458

6. NAPRTase (NAPRT), EC 2.4.2.11
   H+ + Nicotinate + 5-Phospho-alpha-D-ribose 1-diphosphate => Nicotinate D-ribonucleotide + Diphosphate  (cytosol)
   Genes: Q9I_RS10090
   MetaNetX MNXR101910

7. Nicotinate-Nucleotide Adenylyltransferase (NNATr), EC 2.7.7.1, 2.7.7.18
   ATP + H+ + Nicotinate D-ribonucleotide => Deamino-NAD+ + Diphosphate  (cytosol)
   Genes: 1151194.3.1504_4.peg
   Rhea 22863; KEGG R03005; MetaNetX MNXR101978

8. NAD synthase (nh3) (NADS1), EC 6.3.1.5, 6.3.5.1
   ATP + Deamino-NAD+ + Ammonium => AMP + H+ + NAD+ + Diphosphate  (cytosol)
   Genes: 1151194.3.1326.peg
   Rhea 21191; KEGG R00189; MetaNetX MNXR101897

9. Nicotinate-nucleotide dimethylbenzimidazole phosphoribosyltransferase (NNDMBRT), EC 2.4.2.21
   5,6-Dimethylbenzimidazole + Nicotinate D-ribonucleotide => N1-(5-Phospho-alpha-D-ribosyl)-5,6-dimethylbenzimidazole + H+ + Nicotinate  (cytosol)
   MetaNetX MNXR3837

10. nucleotide phosphatase (NP1_r), EC 2.4.2.1
   H+ + Nicotinate + alpha-D-Ribose 1-phosphate <=> Nicotinate D-ribonucleoside + phosphate  (cytosol)
   Genes: Q9I_RS17025 or Q9I_RS17020
   MetaNetX MNXR3856

11. Nicotinate D-Ribonucleotide Phosphohydrolase (NT5C), EC 3.1.3.-, 3.1.3.5
   H2O + Nicotinate D-ribonucleotide => Nicotinate D-ribonucleoside + phosphate  (cytosol)
   Genes: Q9I_RS16660
   Rhea 30938; KEGG R03346; MetaNetX MNXR102027

Genes: Q9I_RS10285, 1151194.3.1326.peg, Q9I_RS10090, Q9I_RS14595, 1151194.3.1504_4.peg, Q9I_RS17025, Q9I_RS17020, Q9I_RS08010, Q9I_RS16660